tarmodelcandida only guolv (hongzhonglu/AlphaGEM): Transport [c, g]
Organism: an organism or community that the file does not name
17 reactions and 5 genes.

1. GDP-mannose antiport (r_1165)
   GDP-alpha-D-mannose [cytosol] + GMP [Golgi apparatus] => GDP-alpha-D-mannose [Golgi apparatus] + GMP [cytosol]
   Genes: Q5A477
   Evidence: PMID 9395539

2. GDP-alpha-D-mannose transport (r_1803)
   GDP-alpha-D-mannose [cytosol] <=> GDP-alpha-D-mannose [Golgi apparatus]
   Genes: Q5A477

3. UDPgalactose transport (r_1271)
   UDP-D-galactose [cytosol] => UDP-D-galactose [Golgi apparatus]
   Genes: Q5ADN8
   Evidence: PMID 11284009

4. GDP transport (r_1801)
   GDP [Golgi apparatus] <=> GDP [cytosol]

5. H+ diffusion (r_1826)
   H+ [cytosol] <=> H+ [Golgi apparatus]

6. water diffusion (r_2095)
   H2O [cytosol] <=> H2O [Golgi apparatus]

7. ceramide transport (r_4051)
   ceramide backbone [Golgi apparatus] => ceramide backbone [cytosol]
   Note: pseudo-reaction part of the SLIMEr formalism (PR #112); units in mg/gDWh

8. inositol phosphomannosylinositol phosphoceramide transport (r_4052)
   inositol phosphomannosylinositol phosphoceramide backbone [Golgi apparatus] => inositol phosphomannosylinositol phosphoceramide backbone [cytosol]
   Note: pseudo-reaction part of the SLIMEr formalism (PR #112); units in mg/gDWh

9. inositol-P-ceramide transport (r_4053)
   inositol-P-ceramide backbone [Golgi apparatus] => inositol-P-ceramide backbone [cytosol]
   Note: pseudo-reaction part of the SLIMEr formalism (PR #112); units in mg/gDWh

10. mannosylinositol phosphorylceramide transport (r_4054)
   mannosylinositol phosphorylceramide backbone [Golgi apparatus] => mannosylinositol phosphorylceramide backbone [cytosol]
   Note: pseudo-reaction part of the SLIMEr formalism (PR #112); units in mg/gDWh

11. Calcium-transporting ATPase 2 (EC 3.6.3.8) (Golgi Ca(2+)-ATPase) (r_4238)
   H2O [Golgi apparatus] + Ca(2+) [cytosol] + ATP [Golgi apparatus] => H+ [Golgi apparatus] + phosphate [Golgi apparatus] + Ca(2+) [Golgi apparatus] + ADP [Golgi apparatus]
   Genes: A0A1D8PQK6
   Note: added after new annotation (PR #142)

12. Anion/proton exchange transporter GEF1 (CLC protein GEF1) (ClC-A) (ClC-Y1) (Voltage-gated chloride channel) [Cleaved into: GEF1 N-terminal; GEF1 C-terminal] (r_4263)
   chloride [Golgi apparatus] <=> chloride [cytosol]
   Genes: A0A1D8PJZ9
   Note: added after new annotation (PR #142)

13. Copper-transporting ATPase (EC 3.6.3.54) (Cu(2+)-ATPase) (r_4334)
   ATP [cytosol] + H2O [cytosol] + Cu2(+) [cytosol] => ADP [cytosol] + H+ [cytosol] + phosphate [cytosol] + Cu2(+) [Golgi apparatus]
   Genes: A0A1D8PEI4
   Note: added after new annotation (PR #142)

14. phosphate transport (r_4607)
   phosphate [cytosol] <=> phosphate [Golgi apparatus]
   Note: added after Gapfilling (PR #185); rhea:32823; unknown transporter

15. UDP transport (r_4609)
   UDP [cytosol] <=> UDP [Golgi apparatus]
   Note: added after Gapfilling (PR #185); unknown transporter

16. UMP transport (r_4611)
   UMP [cytosol] <=> UMP [Golgi apparatus]
   Note: added after Gapfilling (PR #185); rhea:27926; unknown transporter

17. UDP-N-acetyl-alpha-D-glucosamine transport (r_4628)
   UDP-N-acetyl-alpha-D-glucosamine [cytosol] <=> UDP-N-acetyl-alpha-D-glucosamine [Golgi apparatus]
   Note: added after Gapfilling (PR #185); seed:rxn09342; unknown transporter

Genes: Q5A477, Q5ADN8, A0A1D8PQK6, A0A1D8PJZ9, A0A1D8PEI4